SRR9275346.asm1 (Gibbons-Lab/2021_microbiome_course_data): Tyrosine, Tryptophan, and Phenylalanine Metabolism
Organism: an organism or community that the file does not name
20 reactions and 22 genes.
The model file names no subsystems; reactions are grouped by the subsystem or pathway that their identifiers have in BiGG, VMH, KEGG or MetaCyc, so a group may be only a fragment of its pathway.

reaction | equation | compartment | EC | gene rule | PMID
3-deoxy-D-arabino-heptulosonate 7-phosphate synthetase | D-Erythrose 4-phosphate + H2O + Phosphoenolpyruvate -> 2-Dehydro-3-deoxy-D-arabino-heptonate 7-phosphate + Phosphate | cytosol | 2.5.1.54 | k141_392_21 or k141_392_22 | -
3-dehydroquinate synthase | 2-Dehydro-3-deoxy-D-arabino-heptonate 7-phosphate -> 3-Dehydroquinate + Phosphate | cytosol | 4.2.3.4 | k141_456_109 | -
3-dehydroquinate dehydratase, irreversible | 3-Dehydroquinate -> 3-Dehydroshikimate + H2O | cytosol | 4.2.1.10 | k141_456_108 or k141_456_109 or k141_625_29 | -
Shikimate dehydrogenase | 3-Dehydroshikimate + H+ + NADPH <-> NADP+ + Shikimate | cytosol | 1.1.1.25, 1.1.1.282 | k141_456_109 or k141_511_30 | -
Shikimate kinase | ATP + Shikimate -> ADP + H+ + Shikimate 5-phosphate | cytosol | 2.7.1.71 | k141_456_109 | -
3-phosphoshikimate 1-carboxyvinyltransferase | Phosphoenolpyruvate + Shikimate 5-phosphate <-> 5-O-(1-Carboxyvinyl)-3-phosphoshikimate + Phosphate | cytosol | 2.5.1.19 | k141_290_31 or k141_456_109 or k141_711_319 | -
Chorismate synthase | 5-O-(1-Carboxyvinyl)-3-phosphoshikimate -> Chorismate + Phosphate | cytosol | 4.2.3.5 | k141_456_110 | -
Anthranilate synthase | Chorismate + L-Glutamine -> Anthranilate + L-Glutamate + H+ + Pyruvate | cytosol | 4.1.3.27 | k141_456_23 or k141_848_46 or (k141_456_23 and k141_711_274) or (k141_456_23 and k141_848_46) | -
Anthranilate phosphoribosyltransferase | Anthranilate + 5-Phospho-alpha-D-ribose 1-diphosphate -> Diphosphate + N-(5-Phospho-D-ribosyl)anthranilate | cytosol | 2.4.2.18 | k141_456_23 or k141_711_274 or k141_848_46 | -
Phosphoribosylanthranilate isomerase (irreversible) | N-(5-Phospho-D-ribosyl)anthranilate -> 1-(2-Carboxyphenylamino)-1-deoxy-D-ribulose 5-phosphate | cytosol | 5.3.1.24 | k141_711_451 | -
Indole-3-glycerol-phosphate synthase | 1-(2-Carboxyphenylamino)-1-deoxy-D-ribulose 5-phosphate + H+ -> C'-(3-Indolyl)-glycerol 3-phosphate + CO2 + H2O | cytosol | 4.1.1.48 | k141_456_22 or k141_848_46 | -
Tryptophan synthase (indoleglycerol phosphate) | C'-(3-Indolyl)-glycerol 3-phosphate + L-Serine -> Glyceraldehyde 3-phosphate + H2O + L-Tryptophan | cytosol | 4.2.1.20 | k141_456_21 or k141_456_22 or (k141_456_21 and k141_456_22) | -
Tryptophan synthase (indoleglycerol phosphate) | C'-(3-Indolyl)-glycerol 3-phosphate -> Glyceraldehyde 3-phosphate + Indole | cytosol | 4.1.2.8, 4.2.1.20 | k141_456_21 or k141_456_22 or (k141_456_21 and k141_456_22) | -
Tryptophan synthase (indole) | Indole + L-Serine -> H2O + L-Tryptophan | cytosol | 4.2.1.122, 4.2.1.20 | k141_456_22 or (k141_456_21 and k141_456_22) | -
Phenylalanine transaminase | 2-Oxoglutarate + L-Phenylalanine <-> L-Glutamate + Phenylpyruvate | cytosol | 2.6.1.1, 2.6.1.5, 2.6.1.57, 2.6.1.9 | k141_218_19 or k141_511_23 or k141_661_48 or k141_848_218 or k141_848_270 | -
Tyrosine transaminase | 2-Oxoglutarate + L-Tyrosine <-> 3-(4-Hydroxyphenyl)pyruvate + L-Glutamate | cytosol | 2.6.1.1, 2.6.1.5, 2.6.1.57, 2.6.1.9 | k141_218_19 or k141_511_23 or k141_661_48 or k141_848_218 or k141_848_270 | -
Tyrosine transaminase  irreversible | 3-(4-Hydroxyphenyl)pyruvate + L-Glutamate -> 2-Oxoglutarate + L-Tyrosine | cytosol | 2.6.1.1, 2.6.1.5, 2.6.1.57, 2.6.1.9 | k141_848_270 | -
Chorismate mutase | Chorismate -> Prephenate | cytosol | 5.4.99.5 | k141_625_42 | -
Prephenate dehydrogenase | NAD+ + Prephenate -> 3-(4-Hydroxyphenyl)pyruvate + CO2 + NADH | cytosol | 1.3.1.12 | k141_625_42 or k141_711_319 | -
Prephenate dehydratase | H+ + Prephenate -> CO2 + H2O + Phenylpyruvate | cytosol | 4.2.1.51, 4.2.1.91 | k141_711_320 | -